Transport of unknown mechanism in an organism or community that the file does not name
Subsystem of 1114 (emmaatlls/git_repository_emma), a genome-scale metabolic model of an organism or community that the file does not name. It holds 3 reactions.
The model file names no subsystems; reactions are grouped by the subsystem or pathway that their identifiers have in BiGG, VMH, KEGG or MetaCyc, so a group may be only a fragment of its pathway.

Boundary reactions, extracellular space, leaves the system: Acetamide.

Boundary reactions, cytosol, both ways: Biotin.

Boundary reactions, extracellular space, both ways: Succinate.